One subsystem of 1267000.5 (emmamglass/PATHGENN), a genome-scale metabolic model of Metamycoplasma hominis ATCC 27545: 14 reactions and 13 genes.
The model file names no subsystems; reactions are grouped by the subsystem or pathway that their identifiers have in BiGG, VMH, KEGG or MetaCyc, so a group may be only a fragment of its pathway.
Identifiers like mhom:MLBD4_02980 are KEGG genes, often of other species, which seem to stand in for this genome's matching genes.

1. Alpha-D-Glucose-1-Phosphate Phosphohydrolase, EC 3.1.3.10
   Glucose-1-phosphate + H2O → ALPHA-D-GLUCOSE + Phosphate  (cytosol)
   Genes: mhom:MLBD4_02980

2. Protein-N(pai)-phosphohistidine:sugar N(pai)-phosphotransferase, EC 2.7.1.69
   Protein N-pros-phosphohistidine + ALPHA-D-GLUCOSE ⇌ Protein histidine + 6-O-phosphonato-alpha-D-glucopyranose  (cytosol)
   Genes: mhj:MHJ_0591

3. RXN-6182, EC 5.3.1.9
   6-O-phosphonato-alpha-D-glucopyranose ⇌ 6-O-phosphonato-beta-D-fructofuranose  (cytosol)
   Genes: mhom:MLBD4_02115

4. 1,6-Diphosphofructose aldolase, EC 4.1.2.13
   1,6-di-O-phosphonato-beta-D-fructofuranose ⇌ Glycerone-phosphate + Glyceraldehyde3-phosphate  (cytosol)
   Genes: mhn:MHP168_014 or mhom:MLBD4_00340

5. Triosephosphate Isomerase, EC 5.3.1.1
   Glyceraldehyde3-phosphate ⇌ Glycerone-phosphate  (cytosol)
   Genes: mhom:MLBD4_01395

6. 3-phosphoglyceraldehyde dehydrogenase, EC 1.2.1.12, 1.2.1.59
   NAD + Glyceraldehyde3-phosphate + Phosphate ⇌ NADH + 1,3-Bisphospho-D-glycerate + H+  (cytosol)
   Genes: mhom:MLBD4_02985

7. 3-PGK, EC 2.7.2.3
   ATP + 3-Phosphoglycerate ⇌ ADP + 1,3-Bisphospho-D-glycerate  (cytosol)
   Genes: mhom:MLBD4_00245

8. Phosphoglucomutase, EC 5.4.2.2, 5.4.2.5
   Glucose-1-phosphate ⇌ D-glucose-6-phosphate  (cytosol)
   Genes: mhyv:MHSN_01570

9. Glucose-6-Phosphate Isomerase, EC 5.1.3.15, 5.3.1.9
   D-glucose-6-phosphate ⇌ beta-D-Glucose 6-phosphate  (cytosol)
   Genes: mhom:MLBD4_02115

10. Glucose-6-Phosphate Isomerase, EC 5.3.1.9
   beta-D-Glucose 6-phosphate ⇌ D-fructose-6-phosphate  (cytosol)
   Genes: mhom:MLBD4_02115

11. (S)-Lactate:NAD+ oxidoreductase, EC 1.1.1.27
   L-Lactate + NAD ⇌ Pyruvate + NADH + H+  (cytosol)
   Genes: mhom:MLBD4_02110

12. ATP:pyruvate 2-O-phosphotransferase, EC 2.7.1.40
   ADP + Phosphoenolpyruvate + H+ ⇌ ATP + Pyruvate  (cytosol)
   Genes: mhom:MLBD4_02460

13. 2-Phospho-D-glycerate 2,3-phosphomutase, EC 5.4.2.1, 5.4.2.11, 5.4.2.12
   3-Phosphoglycerate ⇌ 2-Phospho-D-glycerate  (cytosol)
   Genes: mhom:MLBD4_02245

14. 14-3-2-protein, EC 4.2.1.11
   2-Phospho-D-glycerate ⇌ Phosphoenolpyruvate + H2O  (cytosol)
   Genes: mho:MHO_0890

Genes: mho:MHO_0890, mhom:MLBD4_02985, mhom:MLBD4_02980, mhom:MLBD4_02115, mhn:MHP168_014, mhom:MLBD4_00340, mhyv:MHSN_01570, mhom:MLBD4_02110, mhom:MLBD4_02460, mhom:MLBD4_02245, mhj:MHJ_0591, mhom:MLBD4_01395, mhom:MLBD4_00245

Subsystem: Glycolysis / Gluconeogenesis